D-galactarate, D-glucarate and D-glycerate catabolism in Bacillus subtilis subsp. subtilis str. 168
Subsystem of Bacillus_subtilis_subsp._subtilis_str._168_SEED_model (yw595/SEED), a genome-scale metabolic model of Bacillus subtilis subsp. subtilis str. 168. It holds 4 reactions and 4 genes.

reaction | equation | compartment | EC | gene rule | PMID
rxn03887: D-galactarate hydro-lyase | D-Mucic acid => H2O + 5-Dehydro-4-deoxy-D-glucarate | cytosol | 4.2.1.42 | peg.252 | -
rxn01634: 5-Dehydro-4-deoxy-D-glucarate hydro-lyase (decarboxylating) | H+ + 5-Dehydro-4-deoxy-D-glucarate => H2O + CO2 + 2,5-Dioxopentanoate | cytosol | 4.2.1.41 | peg.247 | -
rxn01989: D-Glucarate hydro-lyase | D-Glucarate => H2O + 5-Dehydro-4-deoxy-D-glucarate | cytosol | 4.2.1.40 | peg.250 | -
rxn01280: (R)-Glycerate:NAD+ oxidoreductase | NAD + Glycerate <=> NADH + H+ + Tartronate semialdehyde | cytosol | 1.1.1.60 | peg.1398 | -

Genes: peg.252, peg.247, peg.250, peg.1398